Generated by homology with MetaCyc database (JunGeng/Microbiota-D3): sucrose degradation II (sucrose synthase)
Organism: Ruminococcaceae bacterium D16
3 reactions and 7 genes.

- ATP + beta-D-fructofuranose -> ADP + beta-D-fructofuranose 6-phosphate + H+ in the system. fructokinase;ATP:D-fructose 6-phosphotransferase;manno(fructo)kinase (EC 2.7.1.4), encoded by WP_008980020.1 or WP_008980093.1 or WP_008981592.1 or WP_008981729.1.
- D-glucose-6-phosphate <-> beta-D-fructofuranose 6-phosphate in the system. phosphohexose isomerase;phosphoglucose isomerase;glucose-6-phosphate isomerase;Glucose-6-phosphate isomerase;glucose 6-phosphate isomerase (EC 5.3.1.9), encoded by WP_008982822.1 or WP_020989962.1.
- alpha-D-glucopyranose 1-phosphate <-> D-glucose-6-phosphate in the system. phosphoglucomutase;alpha-phosphoglucomutase (EC 5.4.2.2), encoded by WP_008982095.1.